Lipopolysaccharide biosynthesis in an organism or community that the file does not name
Subsystem of 2014_09_15_model (marichards/methanococcus), a genome-scale metabolic model of an organism or community that the file does not name. It holds 18 reactions and 4 genes.
The model file names no subsystems; reactions are grouped by the subsystem or pathway that their identifiers have in BiGG, VMH, KEGG or MetaCyc, so a group may be only a fragment of its pathway.

1. 2-Dehydro-3-deoxy-D-octonate-8-phosphate, EC 2.5.1.55, 4.1.2.16
   H2O + Phosphoenolpyruvate + D-Arabinose5-phosphate => H + Phosphate + 3-Deoxy-D-manno-octulosonate8-phosphate  (cytosol)

2. 3-Deoxy-D-manno-octulosonate-8-phosphate 8-phosphohydrolase, EC 3.1.3.45
   H2O + 3-Deoxy-D-manno-octulosonate8-phosphate => H + Phosphate + KDO  (cytosol)

3. CTP:3-deoxy-D-manno-octulosonate cytidylyltransferase, EC 2.7.7.38
   CTP + KDO => PPi + CMP-KDO  (cytosol)

4. 3-deoxy-D-manno-octulosonic acid transferase, EC 2.4.99.12
   Lipid_IVA + CMP-KDO => CMP + KDO-lipid_IVA  (cytosol)

5. 3-deoxy-D-manno-octulosonic acid transferase, EC 2.4.99.13
   KDO-lipid_IVA + CMP-KDO => CMP + kdo2-lipid_iva  (cytosol)

6. Endotoxin Synthesis (lauroyl transferase), EC 2.3.1.-, 2.3.1.241
   Dodecanoyl-ACP + kdo2-lipid_iva => ACP + Lauroyl-KDO2-lipid_IVA  (cytosol)

7. Endotoxin Synthesis (myristoyl transferase), EC 2.3.1.-
   Lauroyl-KDO2-lipid_IVA + Myristoyl-ACP => ACP + kdo2-lipid_a  (cytosol)

8. (R)-3-Hydroxytetradecanoly-[acyl-carrier-protein]:UDP-N-acetyl-, EC 2.3.1.129
   UDP-N-acetylglucosamine + HMA => ACP + UDP-3-O-beta-hydroxymyristoyl-N-acetylglucosamine  (cytosol)
   Genes: mmp0350

9. UDP-3-O-acetylglucosamine deacetylase, EC 3.5.1.108
   H2O + UDP-3-O-beta-hydroxymyristoyl-N-acetylglucosamine => Acetate + UDP-3-O-beta-hydroxymyristoyl-D-glucosamine  (cytosol)

10. UDP-3-O-(3-hydroxymyristoyl)glucosamine acyltransferase, EC 2.3.1.191
   HMA + UDP-3-O-beta-hydroxymyristoyl-D-glucosamine => H + ACP + UDP-2_3-bis3-hydroxytetradecanoylglucosamine  (cytosol)

11. UDP-2,3-bis(3-hydroxytetradecanoyl)glucosamine diphosphatase, EC 3.6.1.54
   H2O + UDP-2_3-bis3-hydroxytetradecanoylglucosamine => UMP + Lipid_X  (cytosol)

12. UDP-2,3-bis(3-hydroxytetradecanoyl)-beta-D-glucosamine:2,3-bis-(3-, EC 2.4.1.182
   Lipid_X + UDP-2_3-bis3-hydroxytetradecanoylglucosamine => UDP + Lipid_A_disaccharide  (cytosol)

13. ATP:2,3,2',3'-tetrakis(3-hydroxytetradecanoyl)-D-glucosaminyl-beta-, EC 2.7.1.130
   ATP + Lipid_A_disaccharide => ADP + Lipid_IVA  (cytosol)

14. sedoheptulose 7-phosphate isomerase, EC 5.3.1.28
   Sedoheptulose7-phosphate => D-Glycero-D-manno-heptose7-phosphate  (cytosol)

15. D-glycero-D-manno-heptose 7-phosphate kinase, EC 2.7.1.167
   ATP + D-Glycero-D-manno-heptose7-phosphate => ADP + D-Glycero-D-manno-heptose1-7-bisphosphate  (cytosol)

16. D-glycero-D-manno-heptose 1,7-bisphosphate phosphatase, EC 3.1.3.82
   H2O + D-Glycero-D-manno-heptose1-7-bisphosphate => H + Phosphate + D-Glycero-D-manno-heptose1-phosphate  (cytosol)
   Genes: mmp0359 and mmp1170 and mmp0590

17. D-glycero-D-manno-hepose 1-phosphate adenyltransferase, EC 2.7.7.70
   ATP + D-Glycero-D-manno-heptose1-phosphate => PPi + ADP-D-glycero-D-manno-heptose  (cytosol)

18. ADP-D-glycero-D-manno-heptose 6-epimerase, EC 5.1.3.20
   ADP-D-glycero-D-manno-heptose => ADP-L-glycero-D-manno-heptose  (cytosol)